# Chloroalkane and chloroalkene degradation - Salmonella enterica subsp. enterica serovar Heidelberg CFSAN002069
KEGG pathway senh00625
Organism: Salmonella enterica subsp. enterica serovar Heidelberg CFSAN002069 (Prokaryotes > Bacteria > Enterobacteria > Salmonella)
Genes are placed on KEGG's reference pathway by orthology. The organism may not use every step.
Only part of this genome's gene assignments is listed here.
Class: Metabolism > Xenobiotics biodegradation and metabolism

Reactions
  trans-3-Chloro-2-propene-1-ol => trans-3-Chloroallyl aldehyde. trans-3-Chloro-2-propene-1-ol + NAD+ <=> trans-3-Chloroallyl aldehyde + NADH + H+ (R05233, EC 1.1.1.1). Catalysed by alcohol dehydrogenase: CFSAN002069_11855; S-(hydroxymethyl)glutathione dehydrogenase / alcohol dehydrogenase: CFSAN002069_00830; acetaldehyde dehydrogenase / alcohol dehydrogenase: CFSAN002069_00205; alcohol dehydrogenase, propanol-preferring: adhP (CFSAN002069_01135).
  cis-3-Chloro-2-propene-1-ol => cis-3-Chloroallyl aldehyde. cis-3-Chloro-2-propene-1-ol + NAD+ <=> cis-3-Chloroallyl aldehyde + NADH + H+ (R05234, EC 1.1.1.1). Catalysed by alcohol dehydrogenase: CFSAN002069_11855; S-(hydroxymethyl)glutathione dehydrogenase / alcohol dehydrogenase: CFSAN002069_00830; acetaldehyde dehydrogenase / alcohol dehydrogenase: CFSAN002069_00205; alcohol dehydrogenase, propanol-preferring: adhP.
